Cardiolipin Biosynthesis CL(20:3(11Z,14Z,17Z)/16:0/20:2(11Z,14Z)/16:1(9Z)) (SMP0312507)

Organism: Mus musculus
Category: Metabolite Pathway / Metabolic

Description
Cardiolipin (CL) is an important component of the inner mitochondrial membrane where it constitutes about 20% of the total lipid composition. It is essential for the optimal function of numerous enzymes that are involved in mitochondrial energy metabolism (Wikipedia). Cardiolipin biosynthesis occurs mainly in the mitochondria, but there also exists an alternative synthesis route for CDP-diacylglycerol that takes place in the endoplasmic reticulum. This second route may supplement this pathway. All membrane-localized enzymes are coloured dark green in the image. First, dihydroxyacetone phosphate (or glycerone phosphate) from glycolysis is used by the cytosolic enzyme glycerol-3-phosphate dehydrogenase [NAD(+)] to synthesize sn-glycerol 3-phosphate. Second, the mitochondrial outer membrane enzyme glycerol-3-phosphate acyltransferase esterifies an acyl-group to the sn-1 position of sn-glycerol 3-phosphate to form 1-acyl-sn-glycerol 3-phosphate (lysophosphatidic acid or LPA). Third, the enzyme 1-acyl-sn-glycerol-3-phosphate acyltransferase converts LPA into phosphatidic acid (PA or 1,2-diacyl-sn-glycerol 3-phosphate) by esterifying an acyl-group to the sn-2 position of the glycerol backbone. PA is then transferred to the inner mitochondrial membrane to continue cardiolipin synthesis. Fourth, magnesium-dependent phosphatidate cytidylyltransferase catalyzes the conversion of PA into CDP-diacylglycerol. Fifth, CDP-diacylglycerol--glycerol-3-phosphate 3-phosphatidyltransferase synthesizes phosphatidylglycerophosphate (PGP). Sixth, phosphatidylglycerophosphatase and protein-tyrosine phosphatase dephosphorylates PGP to form phosphatidylglycerol (PG). Last, cardiolipin synthase catalyzes the synthesis of cardiolipin by transferring a phosphatidyl group from a second CDP-diacylglycerol to PG. It requires a divalent metal cation cofactor.

References
PMID 3027100, PMID 3755721, PMID 3015943, PMID 1721057, PMID 16682971, PMID 16141072